filtered-Reactions.tbl (DriesClose/Validation-PaRMMoSaHN): adenosine ribonucleotides de novo biosynthesis
Organism: an organism or community that the file does not name
5 reactions and 4 genes.

1. ATP:AMP phosphotransferase, EC 2.7.4.3
   H+ + ATP + AMP <-> 2 ADP  (cytosol)
   Genes: KDHFCO_12245
   KEGG R00127; MetaNetX MNXR95450

2. IMP:L-aspartate ligase (GDP-forming), EC 6.3.4.4
   GTP + L-Aspartate + IMP -> Phosphate + 2 H+ + GDP + Adenylosuccinate  (cytosol)
   Genes: KDHFCO_11455
   KEGG R01135; MetaNetX MNXR95495

3. N6-(1,2-dicarboxyethyl)AMP AMP-lyase (fumarate-forming), EC 4.3.2.2
   Adenylosuccinate <-> AMP + Fumarate  (cytosol)
   Genes: KDHFCO_04125
   KEGG R01083; MetaNetX MNXR95493

4. 1-(5'-Phosphoribosyl)-5-amino-4-(N-succinocarboxamide)-imidazole AMP-lyase, EC 4.3.2.2
   SAICAR <-> H+ + Fumarate + AICAR  (cytosol)
   Genes: KDHFCO_04125
   MetaNetX MNXR95494

5. ATP:dAMP phosphotransferase, EC 2.7.4.3
   H+ + ATP + dAMP <-> ADP + dADP  (cytosol)
   Genes: KDHFCO_11165 or KDHFCO_12245
   KEGG R01547; MetaNetX MNXR96117

Genes: KDHFCO_12245, KDHFCO_04125, KDHFCO_11455, KDHFCO_11165